Cardiolipin Biosynthesis CL(i-13:0/i-22:0/a-13:0/i-12:0) (SMP0060197, PW061146)

Organism: Homo sapiens
Category: Disease

Summary:
Cardiolipin (CL) is an important component of the inner mitochondrial membrane where it constitutes about 20% of the total lipid composition. It is essential for the optimal function of numerous enzymes that are involved in mitochondrial energy metabolism. (Wikipedia) Cardiolipin biosynthesis occurs mainly in the mitochondria, but there also exists an alternative synthesis route for CDP-diacylglycerol that takes place in the endoplasmic reticulum. This second route may supplement this pathway. All membrane-localized enzymes are coloured dark green in the image. First, dihydroxyacetone phosphate (or glycerone phosphate) from glycolysis is used by the cytosolic enzyme glycerol-3-phosphate dehydrogenase [NAD(+)] to synthesize sn-glycerol 3-phosphate. Second, the mitochondrial outer membrane enzyme glycerol-3-phosphate acyltransferase esterifies an acyl-group to the sn-1 position of sn-glycerol 3-phosphate to form 1-acyl-sn-glycerol 3-phosphate (lysophosphatidic acid or LPA). Third, the enzyme 1-acyl-sn-glycerol-3-phosphate acyltransferase converts LPA into phosphatidic acid (PA or 1,2-diacyl-sn-glycerol 3-phosphate) by esterifying an acyl-group to the sn-2 position of the glycerol backbone. PA is then transferred to the inner mitochondrial membrane to continue cardiolipin synthesis. Fourth, magnesium-dependent phosphatidate cytidylyltransferase catalyzes the conversion of PA into CDP-diacylglycerol. Fifth, CDP-diacylglycerol--glycerol-3-phosphate 3-phosphatidyltransferase synthesizes phosphatidylglycerophosphate (PGP). Sixth, phosphatidylglycerophosphatase and protein-tyrosine phosphatase dephosphorylates PGP to form phosphatidylglycerol (PG). Last, cardiolipin synthase catalyzes the synthesis of cardiolipin by transferring a phosphatidyl group from a second CDP-diacylglycerol to PG. It requires a divalent metal cation cofactor. Newly synthesized cardiolipins undergo remodeling, a process carried out by the enzyme tafazzin. A mutated tafazzin gene disrupts this post-synthetic remodeling and causes Barth syndrome (BTHS), an X-linked human disease (PMID: 16973164). BTHS patients seem to lack acyl specificity and consequently, many potential cardiolipin species can exist (PMID: 16226238).

Proteins:
Phosphatidate cytidylyltransferase 2 (CDS2, O95674); Cardiolipin synthase (CRLS1, Q9UJA2); CDP-diacylglycerol--glycerol-3-phosphate 3-phosphatidyltransferase, mitochondrial (PGS1, Q32NB8); Glycerol-3-phosphate acyltransferase 1, mitochondrial (GPAM, Q9HCL2); Glycerol-3-phosphate dehydrogenase [NAD(+)], cytoplasmic (GPD1, P21695); Phosphatidylglycerophosphatase and protein-tyrosine phosphatase 1 (PTPMT1, Q8WUK0); 1-acyl-sn-glycerol-3-phosphate acyltransferase epsilon (AGPAT5, Q9NUQ2)

Metabolites:
CDP-DG(a-13:0/i-12:0); CDP-DG(i-13:0/i-22:0); CL(i-13:0/i-22:0/a-13:0/i-12:0); Coenzyme A; Cytidine monophosphate; Cytidine triphosphate; Dihydroxyacetone phosphate; Glycerol 3-phosphate; Hydrogen Ion; Isodocosanoyl-CoA; Isotridecanoyl-CoA; LPA(i-13:0/0:0); NAD; NADH; PA(i-13:0/i-22:0); PG(i-13:0/i-22:0); PGP(i-13:0/i-22:0); Phosphate; Pyrophosphate; Water

Reactions:
1. NADH + Dihydroxyacetone phosphate + Hydrogen Ion => NAD + Glycerol 3-phosphate; enzyme: Glycerol-3-phosphate dehydrogenase [NAD(+)], cytoplasmic (GPD1)
2. Isotridecanoyl-CoA + Glycerol 3-phosphate => Coenzyme A + LPA(i-13:0/0:0); enzyme: Glycerol-3-phosphate acyltransferase 1, mitochondrial (GPAM)
3. LPA(i-13:0/0:0) + Isodocosanoyl-CoA => Coenzyme A + PA(i-13:0/i-22:0); enzyme: 1-acyl-sn-glycerol-3-phosphate acyltransferase epsilon (AGPAT5)
4. Cytidine triphosphate + PA(i-13:0/i-22:0) => CDP-DG(i-13:0/i-22:0) + Pyrophosphate; enzyme: Phosphatidate cytidylyltransferase 2 (CDS2); EC 2.7.7.41
5. CDP-DG(i-13:0/i-22:0) + Glycerol 3-phosphate => Cytidine monophosphate + PGP(i-13:0/i-22:0); enzyme: CDP-diacylglycerol--glycerol-3-phosphate 3-phosphatidyltransferase, mitochondrial (PGS1); EC 2.7.8.5
6. Water + PGP(i-13:0/i-22:0) => PG(i-13:0/i-22:0) + Phosphate; enzyme: Phosphatidylglycerophosphatase and protein-tyrosine phosphatase 1 (PTPMT1)
7. PG(i-13:0/i-22:0) + CDP-DG(a-13:0/i-12:0) => Cytidine monophosphate + CL(i-13:0/i-22:0/a-13:0/i-12:0); enzyme: Cardiolipin synthase (CRLS1)

Linked pathways:
Glycolysis via Dihydroxyacetone phosphate

References:
PMID 16678169, PMID 21173190, PMID 22409430, PMID 18238778, PMID 16460752, PMID 24549054, PMID 7772607, PMID 14702039, PMID 17974005